A KEGG organism pathway
Organism: Streptomyces sp. SAT1 (Prokaryotes > Bacteria > Actinomycetota > Streptomyces) (part 5 of 9)
The steps and any description are KEGG's general ones. This genome's genes are matched to them by orthology.

[Reaction sequence 75]
(2) 2-Dehydro-3-deoxy-D-gluconate <=> 2-Dehydro-3-deoxy-6-phospho-D-gluconate. ATP + 2-Dehydro-3-deoxy-D-gluconate <=> ADP + 2-Dehydro-3-deoxy-6-phospho-D-gluconate (R01541, EC 2.7.1.45). Catalysed by 2-dehydro-3-deoxygluconokinase: A8713_20035.
(3) 2-Dehydro-3-deoxy-6-phospho-D-gluconate <=> D-Glyceraldehyde 3-phosphate + Pyruvate (R05605, EC 4.1.2.14). Catalysed by 2-dehydro-3-deoxyphosphogluconate aldolase / (4S)-4-hydroxy-2-oxoglutarate aldolase: A8713_08860.
(4) D-Glyceraldehyde 3-phosphate <=> 3-Phospho-D-glyceroyl phosphate. Reaction R01061 (A8713_07200, A8713_29955, A8713_30480), as in step 6 of reaction sequence 6.
(5) 3-Phospho-D-glyceroyl phosphate <=> 3-Phospho-D-glycerate. Reaction R01512 (pgk), as in step 7 of reaction sequence 6.

[Reaction sequence 76 (genes listed for only part of it)]
(1) GTP <=> (8S)-3',8-Cyclo-7,8-dihydroguanosine 5'-triphosphate. GTP + S-Adenosyl-L-methionine + Reduced acceptor <=> (8S)-3',8-Cyclo-7,8-dihydroguanosine 5'-triphosphate + 5'-Deoxyadenosine + L-Methionine + Acceptor (R09394, EC 4.1.99.22). Catalysed by GTP 3',8-cyclase: A8713_06680, A8713_16415.
(2) (8S)-3',8-Cyclo-7,8-dihydroguanosine 5'-triphosphate <=> Precursor Z. (8S)-3',8-Cyclo-7,8-dihydroguanosine 5'-triphosphate + H2O <=> Precursor Z + Diphosphate (R11372, EC 4.6.1.17). Catalysed by cyclic pyranopterin monophosphate synthase: A8713_13015.
(3) Precursor Z <=> Molybdopterin. Precursor Z + 2 Thiocarboxy-[sulfur-carrier protein] <=> Molybdopterin + 2 Sulfur-carrier protein (R09395, EC 2.8.1.12). Catalysed by molybdopterin synthase catalytic subunit: A8713_20975.
(4) Molybdopterin <=> Adenylated molybdopterin. Reaction R09726. No gene is listed for this step.
(5) Adenylated molybdopterin <=> Molybdoenzyme molybdenum cofactor. Adenylated molybdopterin + Molybdate <=> Molybdoenzyme molybdenum cofactor + AMP + H2O (R09735, EC 2.10.1.1). Catalysed by molybdopterin molybdotransferase: A8713_13020, A8713_16060.

[Reaction sequence 77 (genes listed for only part of it)]
(1) L-Glutamate + L-Cysteine <=> gamma-L-Glutamyl-L-cysteine. ATP + L-Glutamate + L-Cysteine <=> ADP + Orthophosphate + gamma-L-Glutamyl-L-cysteine (R00894, EC 6.3.2.2). Catalysed by glutamate---cysteine ligase: A8713_28680; glutamate---cysteine ligase / carboxylate-amine ligase: A8713_02025, A8713_02385.
(2) New starting compound: L-Histidine <=> Hercynine. L-Histidine + 3 S-Adenosyl-L-methionine + H+ <=> Hercynine + 3 S-Adenosyl-L-homocysteine (R01169, EC 2.1.1.44). Catalysed by L-histidine Nalpha-methyltransferase: A8713_28665.
(3) gamma-L-Glutamyl-L-cysteine + Hercynine <=> gamma-L-Glutamyl-S-(hercyn-2-yl)-L-cysteine S-oxide. Hercynine + gamma-L-Glutamyl-L-cysteine + Oxygen <=> gamma-L-Glutamyl-S-(hercyn-2-yl)-L-cysteine S-oxide + H2O (R11013, EC 1.14.99.50). Catalysed by gamma-glutamyl hercynylcysteine S-oxide synthase: A8713_28675.
(4) gamma-L-Glutamyl-S-(hercyn-2-yl)-L-cysteine S-oxide <=> S-(Hercyn-2-yl)-L-cysteine S-oxide. gamma-L-Glutamyl-S-(hercyn-2-yl)-L-cysteine S-oxide + H2O <=> S-(Hercyn-2-yl)-L-cysteine S-oxide + L-Glutamate (R11021, EC 3.5.1.118). Catalysed by gamma-glutamyl hercynylcysteine S-oxide hydrolase: A8713_28670.
(5) S-(Hercyn-2-yl)-L-cysteine S-oxide <=> Ergothioneine. Reaction R11023. No gene is listed for this step.

[Reaction sequence 78]
(1) Chorismate <=> Prephenate (R01715, EC 5.4.99.5). Catalysed by chorismate mutase: A8713_07535; chorismate mutase: A8713_16935, A8713_19100, A8713_28220; chorismate mutase: A8713_06385.
(2) Prephenate <=> Phenylpyruvate. Prephenate <=> Phenylpyruvate + H2O + CO2 (R01373, EC 4.2.1.51). Catalysed by prephenate dehydratase: A8713_15375.
(3) Phenylpyruvate <=> L-Phenylalanine. L-Phenylalanine + 2-Oxoglutarate <=> Phenylpyruvate + L-Glutamate (R00694, EC 2.6.1.1, 2.6.1.9). Catalysed by aspartate aminotransferase: A8713_18515; histidinol-phosphate aminotransferase: A8713_06860, A8713_07690, A8713_15475, A8713_16895.

[Reaction sequence 79 (genes listed for only part of it)]
(1) L-2-Aminoadipate <=> LysW-gamma-L-alpha-aminoadipate. L-2-Aminoadipate + alpha-Aminoadipate carrier protein LysW + ATP <=> LysW-gamma-L-alpha-aminoadipate + ADP + Orthophosphate (R09775, EC 6.3.2.43). Catalysed by [lysine-biosynthesis-protein LysW]---L-2-aminoadipate ligase: A8713_31065.
(2) LysW-gamma-L-alpha-aminoadipate <=> LysW-gamma-L-alpha-aminoadipyl 6-phosphate. LysW-gamma-L-alpha-aminoadipate + ATP <=> LysW-gamma-L-alpha-aminoadipyl 6-phosphate + ADP (R09776, EC 2.7.2.17). Catalysed by [amino group carrier protein]-L-2-aminoadipate/L-glutamate 6-kinase: A8713_31075.
(3) LysW-gamma-L-alpha-aminoadipyl 6-phosphate <=> LysW-gamma-L-alpha-aminoadipate 6-semialdehyde. LysW-gamma-L-alpha-aminoadipyl 6-phosphate + NADPH + H+ <=> LysW-gamma-L-alpha-aminoadipate 6-semialdehyde + NADP+ + Orthophosphate (R09777, EC 1.2.1.103). Catalysed by [amino group carrier protein]-6-phospho-L-2-aminoadipate/5-phospho-L-glutamate reductase: A8713_31070.
(4) LysW-gamma-L-alpha-aminoadipate 6-semialdehyde <=> LysW-gamma-L-lysine. Reaction R09778. No gene is listed for this step.
(5) LysW-gamma-L-lysine <=> L-Lysine. Reaction R09779. No gene is listed for this step.

[Reaction sequence 80 (genes listed for only part of it)]
(1) Sedoheptulose 7-phosphate <=> D-glycero-beta-D-manno-Heptose 7-phosphate (R05645, EC 5.3.1.28). Catalysed by D-sedoheptulose 7-phosphate isomerase: A8713_25760.
(2) D-glycero-beta-D-manno-Heptose 7-phosphate <=> D-glycero-beta-D-manno-Heptose 1,7-bisphosphate. ATP + D-glycero-beta-D-manno-Heptose 7-phosphate <=> ADP + D-glycero-beta-D-manno-Heptose 1,7-bisphosphate (R05646, EC 2.7.1.167). Catalysed by D-beta-D-heptose 7-phosphate kinase / D-beta-D-heptose 1-phosphate adenosyltransferase: A8713_25765.
(3) D-glycero-beta-D-manno-Heptose 1,7-bisphosphate <=> D-glycero-beta-D-manno-Heptose 1-phosphate. Reaction R05647. No gene is listed for this step.
(4) D-glycero-beta-D-manno-Heptose 1-phosphate <=> ADP-D-glycero-beta-D-manno-heptose. ATP + D-glycero-beta-D-manno-Heptose 1-phosphate <=> Diphosphate + ADP-D-glycero-beta-D-manno-heptose (R05644, EC 2.7.7.70). Catalysed by D-beta-D-heptose 7-phosphate kinase / D-beta-D-heptose 1-phosphate adenosyltransferase: A8713_25765.
(5) ADP-D-glycero-beta-D-manno-heptose <=> ADP-L-glycero-beta-D-manno-heptose. Reaction R05176. No gene is listed for this step.

[Reaction sequence 81 (genes listed for only part of it)]
(1) Tetrahydrofolate <=> 5,10-Methylenetetrahydrofolate. 5,10-Methylenetetrahydrofolate + Glycine + H2O <=> Tetrahydrofolate + L-Serine (R00945, EC 2.1.2.1). Catalysed by glycine hydroxymethyltransferase: A8713_19390, A8713_21605, A8713_22135.
(2) 5,10-Methylenetetrahydrofolate <=> 5,10-Methenyltetrahydrofolate. 5,10-Methylenetetrahydrofolate + NADP+ <=> 5,10-Methenyltetrahydrofolate + NADPH (R01220, EC 1.5.1.5). Catalysed by methylenetetrahydrofolate dehydrogenase (NADP+) / methenyltetrahydrofolate cyclohydrolase: A8713_19300, A8713_29565.
(3) 5,10-Methenyltetrahydrofolate <=> 10-Formyltetrahydrofolate. 5,10-Methenyltetrahydrofolate + H2O <=> 10-Formyltetrahydrofolate + H+ (R01655, EC 3.5.4.9). Catalysed by methylenetetrahydrofolate dehydrogenase (NADP+) / methenyltetrahydrofolate cyclohydrolase: A8713_19300, A8713_29565.
(4) 10-Formyltetrahydrofolate <=> Tetrahydrofolate. Reaction R00943. No gene is listed for this step.

[Reaction sequence 82 (genes listed for only part of it)]
(1) L-Histidine <=> Urocanate. L-Histidine <=> Urocanate + Ammonia (R01168, EC 4.3.1.3). Catalysed by histidine ammonia-lyase: A8713_19800, A8713_25250, A8713_31380.
(2) Urocanate <=> 4-Imidazolone-5-propanoate. 4-Imidazolone-5-propanoate <=> Urocanate + H2O (R02914, EC 4.2.1.49). Catalysed by urocanate hydratase: A8713_12450.
(3) 4-Imidazolone-5-propanoate <=> N-Formimino-L-glutamate. 4-Imidazolone-5-propanoate + H2O <=> N-Formimino-L-glutamate (R02288, EC 3.5.2.7). Catalysed by imidazolonepropionase: A8713_12435.
(4) N-Formimino-L-glutamate <=> N-Formyl-L-glutamate. Reaction R02286. No gene is listed for this step.
(5) N-Formyl-L-glutamate <=> L-Glutamate. Reaction R00525. No gene is listed for this step.

[Reaction sequence 83 (genes listed for only part of it)]
(1) Pyruvate <=> (R)-2-Methylmalate. Reaction R07399. No gene is listed for this step.
(2) (R)-2-Methylmalate <=> 2-Methylmaleate. (R)-2-Methylmalate <=> 2-Methylmaleate + H2O (R03896, EC 4.2.1.35). Catalysed by 3-isopropylmalate/(R)-2-methylmalate dehydratase large subunit: A8713_22640; 3-isopropylmalate/(R)-2-methylmalate dehydratase small subunit: A8713_22645.
(3) 2-Methylmaleate <=> D-erythro-3-Methylmalate. 2-Methylmaleate + H2O <=> D-erythro-3-Methylmalate (R03898, EC 4.2.1.35). Catalysed by 3-isopropylmalate/(R)-2-methylmalate dehydratase large subunit: A8713_22640; 3-isopropylmalate/(R)-2-methylmalate dehydratase small subunit: A8713_22645.
(4) D-erythro-3-Methylmalate <=> 2-Oxobutanoate. 2-Oxobutanoate + CO2 + NADH + H+ <=> D-erythro-3-Methylmalate + NAD+ (R00994, EC 1.1.1.85). Catalysed by 3-isopropylmalate dehydrogenase: A8713_22415.

[Reaction sequence 84 (genes listed for only part of it)]
(1) Betaine <=> N,N-Dimethylglycine. Reaction R13016. No gene is listed for this step.
(2) N,N-Dimethylglycine <=> Sarcosine. Reaction R01564 or R01565 or R13028. No gene is listed for this step.
(3) Sarcosine <=> Glycine. Sarcosine + H2O + Oxygen <=> Glycine + Formaldehyde + Hydrogen peroxide (R00610, EC 1.5.3.1). Catalysed by sarcosine oxidase: A8713_23970.
(4) Glycine <=> L-Serine. Reaction R00945 (A8713_19390, A8713_21605, A8713_22135), as in step 1 of reaction sequence 81.
(5) L-Serine <=> Pyruvate. L-Serine <=> Pyruvate + Ammonia (R00220, EC 4.3.1.17, 4.3.1.19). Catalysed by L-serine dehydratase: A8713_22130; threonine dehydratase: A8713_02525, A8713_19860.

[Reaction sequence 85 (genes listed for only part of it)]
(1) GMP <=> Guanosine. GMP + H2O <=> Guanosine + Orthophosphate (R01227, EC 3.1.3.5). Catalysed by 5'-nucleotidase: A8713_01750; 5'-nucleotidase: A8713_11395.
(2) Guanosine <=> Guanine. Guanosine + Orthophosphate <=> Guanine + alpha-D-Ribose 1-phosphate (R02147, EC 2.4.2.1). Catalysed by purine-nucleoside phosphorylase: A8713_19735; purine-nucleoside/S-methyl-5'-thioadenosine phosphorylase / adenosine deaminase: A8713_07830.
(3) Guanine <=> Xanthine. Reaction R01676. No gene is listed for this step.
(4) Xanthine <=> Urate. Reaction R02103 (A8713_02185, A8713_03755, A8713_02180, A8713_03760, A8713_02175), as in step 1 of reaction sequence 19.

[Reaction sequence 86 (genes listed for only part of it)]
(1) 5-(2-Hydroxyethyl)-4-methylthiazole <=> 4-Methyl-5-(2-phosphooxyethyl)thiazole. Reaction R04448. No gene is listed for this step.
(2) New starting compound: 4-Amino-5-hydroxymethyl-2-methylpyrimidine <=> 4-Amino-2-methyl-5-(phosphooxymethyl)pyrimidine. ATP + 4-Amino-5-hydroxymethyl-2-methylpyrimidine <=> ADP + 4-Amino-2-methyl-5-(phosphooxymethyl)pyrimidine (R03471, EC 2.7.1.49). Catalysed by hydroxymethylpyrimidine/phosphomethylpyrimidine kinase: A8713_22700.
(3) 4-Amino-2-methyl-5-(phosphooxymethyl)pyrimidine <=> 4-Amino-5-hydroxymethyl-2-methylpyrimidine diphosphate. Reaction R04509 (A8713_22700), as in step 7 of reaction sequence 66.
(4) 4-Amino-5-hydroxymethyl-2-methylpyrimidine diphosphate + 4-Methyl-5-(2-phosphooxyethyl)thiazole <=> Thiamin monophosphate. 4-Amino-5-hydroxymethyl-2-methylpyrimidine diphosphate + 4-Methyl-5-(2-phosphooxyethyl)thiazole <=> Diphosphate + Thiamin monophosphate (R03223, EC 2.5.1.3). Catalysed by thiamine-phosphate pyrophosphorylase: A8713_07945.

[Reaction sequence 87 (genes listed for only part of it)]
(1) Toluene <=> Benzyl alcohol. Reaction R02550. No gene is listed for this step.
(2) Benzyl alcohol <=> Benzaldehyde. Benzyl alcohol + NAD+ <=> Benzaldehyde + NADH + H+ (R01763, EC 1.1.1.90). Catalysed by aryl-alcohol dehydrogenase: A8713_30880.
(3) Benzaldehyde <=> Benzoate. Benzaldehyde + NAD+ + H2O <=> Benzoate + NADH + H+ (R01419, EC 1.2.1.28). Catalysed by benzaldehyde dehydrogenase (NAD): A8713_01940.

[Reaction sequence 88 (genes listed for only part of it)]
(1) Nitrate <=> Nitrite. Nitrite + Acceptor + H2O <=> Nitrate + Reduced acceptor (R00798, EC 1.7.99.-). Catalysed by nitrate reductase / nitrite oxidoreductase, alpha subunit: A8713_16355, A8713_29810; nitrate reductase / nitrite oxidoreductase, beta subunit: A8713_16350, A8713_29815; nitrate reductase gamma subunit: A8713_29825. Alternatively: Nitrate + Hydroquinone <=> Nitrite + Quinone + H2O (R09497, EC 1.7.5.1). Catalysed by nitrate reductase / nitrite oxidoreductase, alpha subunit: A8713_16355, A8713_29810; nitrate reductase / nitrite oxidoreductase, beta subunit: A8713_16350, A8713_29815; nitrate reductase gamma subunit: A8713_29825.
(2) Nitrite <=> Ammonia. Reaction R00787 or R05712. No gene is listed for this step.

[Reaction sequence 89]
(1) Starch <=> D-Glucose 1-phosphate. Starch + Orthophosphate <=> Amylose + D-Glucose 1-phosphate (R02111, EC 2.4.1.1). Catalysed by glycogen phosphorylase: A8713_21960; 4-alpha-glucanotransferase: A8713_10515.
(2) D-Glucose 1-phosphate <=> D-Glucose 6-phosphate (R08639, EC 5.4.2.2). Catalysed by phosphoglucomutase: A8713_01890.

[Reaction sequence 90 (genes listed for only part of it)]
(1) D-Glucose 1-phosphate <=> dTDP-glucose. Reaction R02328. No gene is listed for this step.
(2) dTDP-glucose <=> dTDP-4-oxo-6-deoxy-D-glucose. dTDP-glucose <=> dTDP-4-oxo-6-deoxy-D-glucose + H2O (R06513, EC 4.2.1.46). Catalysed by dTDP-glucose 4,6-dehydratase: A8713_25725.
(3) dTDP-4-oxo-6-deoxy-D-glucose <=> dTDP-4-dehydro-beta-L-rhamnose (R06514, EC 5.1.3.13). Catalysed by dTDP-4-dehydrorhamnose 3,5-epimerase: A8713_24520.
(4) dTDP-4-dehydro-beta-L-rhamnose <=> dTDP-6-deoxy-beta-L-talose. Reaction R10190 or R02776. No gene is listed for this step.

[Reaction sequence 91 (genes listed for only part of it)]
(1) Lycopene <=> gamma-Carotene (R05341, EC 5.5.1.19). Catalysed by lycopene beta-cyclase: A8713_01065.
(2) gamma-Carotene <=> beta-Carotene (R03824, EC 5.5.1.19). Catalysed by lycopene beta-cyclase: A8713_01065.
(3) beta-Carotene => beta-Cryptoxanthin. Reaction R07558. No gene is listed for this step.
(4) beta-Cryptoxanthin => Zeaxanthin. Reaction R07559. No gene is listed for this step.

[Further reactions]
Acetoacetyl-[acp] <=> (3R)-3-Hydroxybutanoyl-[acyl-carrier protein]. (3R)-3-Hydroxybutanoyl-[acyl-carrier protein] + NADP+ <=> Acetoacetyl-[acp] + NADPH + H+ (R04533, EC 1.1.1.100). Catalysed by 3-oxoacyl-[acyl-carrier protein] reductase: A8713_04440, A8713_06645, A8713_06725, A8713_18095, A8713_21155, A8713_26080, A8713_30545.
Butyryl-[acp] + Malonyl-[acyl-carrier protein] <=> 3-Oxohexanoyl-[acp]. Butyryl-[acp] + Malonyl-[acyl-carrier protein] <=> 3-Oxohexanoyl-[acp] + CO2 + Acyl-carrier protein (R04952, EC 2.3.1.179). Catalysed by 3-oxoacyl-[acyl-carrier-protein] synthase II: A8713_09345, A8713_21490.
3-Oxohexanoyl-[acp] <=> (3R)-3-Hydroxyhexanoyl-[acyl-carrier protein]. (3R)-3-Hydroxyhexanoyl-[acyl-carrier protein] + NADP+ <=> 3-Oxohexanoyl-[acp] + NADPH + H+ (R04953, EC 1.1.1.100). Catalysed by 3-oxoacyl-[acyl-carrier protein] reductase: A8713_04440, A8713_06645, A8713_06725, A8713_18095, A8713_21155, A8713_26080, A8713_30545.
Hexanoyl-[acp] + Malonyl-[acyl-carrier protein] <=> 3-Oxooctanoyl-[acp]. Hexanoyl-[acp] + Malonyl-[acyl-carrier protein] <=> 3-Oxooctanoyl-[acp] + CO2 + Acyl-carrier protein (R04957, EC 2.3.1.179). Catalysed by 3-oxoacyl-[acyl-carrier-protein] synthase II: A8713_09345, A8713_21490.
3-Oxooctanoyl-[acp] <=> (3R)-3-Hydroxyoctanoyl-[acyl-carrier protein]. (3R)-3-Hydroxyoctanoyl-[acyl-carrier protein] + NADP+ <=> 3-Oxooctanoyl-[acp] + NADPH + H+ (R04536, EC 1.1.1.100). Catalysed by 3-oxoacyl-[acyl-carrier protein] reductase: A8713_04440, A8713_06645, A8713_06725, A8713_18095, A8713_21155, A8713_26080, A8713_30545.
Octanoyl-[acp] + Malonyl-[acyl-carrier protein] <=> 3-Oxodecanoyl-[acp]. Octanoyl-[acp] + Malonyl-[acyl-carrier protein] <=> 3-Oxodecanoyl-[acp] + CO2 + Acyl-carrier protein (R04960, EC 2.3.1.179). Catalysed by 3-oxoacyl-[acyl-carrier-protein] synthase II: A8713_09345, A8713_21490.
3-Oxodecanoyl-[acp] <=> (3R)-3-Hydroxydecanoyl-[acyl-carrier protein]. (3R)-3-Hydroxydecanoyl-[acyl-carrier protein] + NADP+ <=> 3-Oxodecanoyl-[acp] + NADPH (R04534, EC 1.1.1.100). Catalysed by 3-oxoacyl-[acyl-carrier protein] reductase: A8713_04440, A8713_06645, A8713_06725, A8713_18095, A8713_21155, A8713_26080, A8713_30545.
Decanoyl-[acp] + Malonyl-[acyl-carrier protein] <=> 3-Oxododecanoyl-[acp]. Decanoyl-[acp] + Malonyl-[acyl-carrier protein] <=> 3-Oxododecanoyl-[acp] + CO2 + Acyl-carrier protein (R04963, EC 2.3.1.179). Catalysed by 3-oxoacyl-[acyl-carrier-protein] synthase II: A8713_09345, A8713_21490.
3-Oxododecanoyl-[acp] <=> (3R)-3-Hydroxydodecanoyl-[acyl-carrier protein]. (3R)-3-Hydroxydodecanoyl-[acyl-carrier protein] + NADP+ <=> 3-Oxododecanoyl-[acp] + NADPH + H+ (R04964, EC 1.1.1.100). Catalysed by 3-oxoacyl-[acyl-carrier protein] reductase: A8713_04440, A8713_06645, A8713_06725, A8713_18095, A8713_21155, A8713_26080, A8713_30545.
Dodecanoyl-[acyl-carrier protein] + Malonyl-[acyl-carrier protein] <=> 3-Oxotetradecanoyl-[acp]. Dodecanoyl-[acyl-carrier protein] + Malonyl-[acyl-carrier protein] <=> 3-Oxotetradecanoyl-[acp] + CO2 + Acyl-carrier protein (R04726, EC 2.3.1.179). Catalysed by 3-oxoacyl-[acyl-carrier-protein] synthase II: A8713_09345, A8713_21490.
3-Oxotetradecanoyl-[acp] <=> (3R)-3-Hydroxytetradecanoyl-[acyl-carrier protein]. (3R)-3-Hydroxytetradecanoyl-[acyl-carrier protein] + NADP+ <=> 3-Oxotetradecanoyl-[acp] + NADPH + H+ (R04566, EC 1.1.1.100). Catalysed by 3-oxoacyl-[acyl-carrier protein] reductase: A8713_04440, A8713_06645, A8713_06725, A8713_18095, A8713_21155, A8713_26080, A8713_30545.
Tetradecanoyl-[acp] + Malonyl-[acyl-carrier protein] <=> 3-Oxohexadecanoyl-[acp]. Tetradecanoyl-[acp] + Malonyl-[acyl-carrier protein] <=> 3-Oxohexadecanoyl-[acp] + CO2 + Acyl-carrier protein (R04968, EC 2.3.1.179). Catalysed by 3-oxoacyl-[acyl-carrier-protein] synthase II: A8713_09345, A8713_21490.
3-Oxohexadecanoyl-[acp] <=> (3R)-3-Hydroxypalmitoyl-[acyl-carrier protein]. (3R)-3-Hydroxypalmitoyl-[acyl-carrier protein] + NADP+ <=> 3-Oxohexadecanoyl-[acp] + NADPH + H+ (R04543, EC 1.1.1.100). Catalysed by 3-oxoacyl-[acyl-carrier protein] reductase: A8713_04440, A8713_06645, A8713_06725, A8713_18095, A8713_21155, A8713_26080, A8713_30545.
3-Oxopropanoate <=> 3-Hydroxypropanoate. 3-Hydroxypropanoate + NADP+ <=> 3-Oxopropanoate + NADPH + H+ (R09289, EC 1.1.1.-). Catalysed by 3-hydroxypropanoate dehydrogenase: A8713_19450.
3-Hydroxypropionyl-CoA <=> Propenoyl-CoA. 3-Hydroxypropionyl-CoA <=> Propenoyl-CoA + H2O (R03045, EC 4.2.1.17). Catalysed by enoyl-CoA hydratase: A8713_22080, A8713_24695; 3-hydroxyacyl-CoA dehydrogenase / enoyl-CoA hydratase / 3-hydroxybutyryl-CoA epimerase: A8713_27215.
Long-chain trans-2-enoyl-[acyl-carrier protein] => Long-chain acyl-[acyl-carrier protein]. Long-chain acyl-[acyl-carrier protein] + NAD+ <=> Long-chain trans-2-enoyl-[acyl-carrier protein] + NADH + H+ (R13261, EC 1.3.1.118). Catalysed by meromycolic acid enoyl-[acyl-carrier protein] reductase: A8713_06640.
Very-long-chain trans-2-enoyl-[acyl-carrier protein] => Very-long-chain acyl-[acyl-carrier protein]. Very-long-chain acyl-[acyl-carrier protein] + NAD+ <=> Very-long-chain trans-2-enoyl-[acyl-carrier protein] + NADH + H+ (R13265, EC 1.3.1.118). Catalysed by meromycolic acid enoyl-[acyl-carrier protein] reductase: A8713_06640.
Ultra-long-chain mono-unsaturated trans-2-enoyl-[acyl-carrier protein] <=> Ultra-long-chain mono-unsaturated acyl-[acyl-carrier protein]. Ultra-long-chain mono-unsaturated acyl-[acyl-carrier protein] + NAD+ <=> Ultra-long-chain mono-unsaturated trans-2-enoyl-[acyl-carrier protein] + NADH + H+ (R13269, EC 1.3.1.118). Catalysed by meromycolic acid enoyl-[acyl-carrier protein] reductase: A8713_06640.
Ultra-long-chain di-unsaturated trans-2-enoyl-[acyl-carrier protein] <=> Ultra-long-chain di-unsaturated acyl-[acyl-carrier protein]. Ultra-long-chain di-unsaturated acyl-[acyl-carrier protein] + NAD+ <=> Ultra-long-chain di-unsaturated trans-2-enoyl-[acyl-carrier protein] + NADH + H+ (R13273, EC 1.3.1.118). Catalysed by meromycolic acid enoyl-[acyl-carrier protein] reductase: A8713_06640.
2-Hydroxymuconate semialdehyde <=> 2-Hydroxymuconate. 2-Hydroxymuconate semialdehyde + NAD+ + H2O <=> 2-Hydroxymuconate + NADH + H+ (R02762, EC 1.2.1.85). Catalysed by aminomuconate-semialdehyde/2-hydroxymuconate-6-semialdehyde dehydrogenase: A8713_24460.
gamma-Oxalocrotonate <=> 2-Hydroxy-2,4-pentadienoate. gamma-Oxalocrotonate <=> 2-Hydroxy-2,4-pentadienoate + CO2 (R02602, EC 4.1.1.77). Catalysed by 2-oxo-3-hexenedioate decarboxylase: A8713_24465.
2-Hydroxy-5-methyl-cis,cis-muconic semialdehyde <=> 2-Hydroxy-5-methyl-cis,cis-muconate. 2-Hydroxy-5-methyl-cis,cis-muconic semialdehyde + NAD+ + H2O <=> 2-Hydroxy-5-methyl-cis,cis-muconate + NADH + H+ (R05353, EC 1.2.1.85). Catalysed by aminomuconate-semialdehyde/2-hydroxymuconate-6-semialdehyde dehydrogenase: A8713_24460.
2-Oxo-5-methyl-cis-muconate <=> 2-Hydroxy-cis-hex-2,4-dienoate. 2-Oxo-5-methyl-cis-muconate <=> 2-Hydroxy-cis-hex-2,4-dienoate + CO2 (R05374, EC 4.1.1.77). Catalysed by 2-oxo-3-hexenedioate decarboxylase: A8713_24465.
3-Oxo-OPC8-CoA <=> OPC6-CoA. OPC6-CoA + Acetyl-CoA <=> CoA + 3-Oxo-OPC8-CoA (R07891, EC 2.3.1.16). Catalysed by acetyl-CoA acyltransferase: A8713_25085.
3-Oxo-OPC6-CoA <=> OPC4-CoA. OPC4-CoA + Acetyl-CoA <=> CoA + 3-Oxo-OPC6-CoA (R07895, EC 2.3.1.16). Catalysed by acetyl-CoA acyltransferase: A8713_25085.
3-Oxo-OPC4-CoA <=> (+)-7-Isojasmonic acid CoA. (+)-7-Isojasmonic acid CoA + Acetyl-CoA <=> CoA + 3-Oxo-OPC4-CoA (R07899, EC 2.3.1.16). Catalysed by acetyl-CoA acyltransferase: A8713_25085.
(2S)-Ethylmalonyl-CoA <=> (2R)-Ethylmalonyl-CoA (R09979, EC 5.1.99.1). Catalysed by methylmalonyl-CoA/ethylmalonyl-CoA epimerase: A8713_21770.
(2R)-Ethylmalonyl-CoA <=> (2S)-Methylsuccinyl-CoA (R09292, EC 5.4.99.63). Catalysed by ethylmalonyl-CoA mutase: A8713_26355.
2-Oxoglutarate <=> L-Glutamate. L-Glutamate + NADP+ + H2O <=> 2-Oxoglutarate + Ammonia + NADPH + H+ (R00248, EC 1.4.1.13, 1.4.1.3, 1.4.1.4). Catalysed by glutamate dehydrogenase (NAD(P)+): A8713_31420; glutamate dehydrogenase (NADP+): A8713_18630; glutamate synthase (NADPH) large chain: A8713_07560; glutamate synthase (NADPH) small chain: gltD (A8713_07340), gltD (A8713_07555).
D-Erythrose 4-phosphate + Glycerone phosphate <=> Sedoheptulose 1,7-bisphosphate. Sedoheptulose 1,7-bisphosphate <=> Glycerone phosphate + D-Erythrose 4-phosphate (R01829, EC 4.1.2.13). Catalysed by fructose-bisphosphate aldolase, class II: A8713_03440, A8713_16770.
S-Adenosylmethioninamine <=> 5'-Methylthioadenosine. S-Adenosylmethioninamine + Putrescine <=> 5'-Methylthioadenosine + Spermidine (R01920, EC 2.5.1.16). Catalysed by spermidine synthase: A8713_16740.
5'-Methylthioadenosine <=> 5-Methylthio-D-ribose. 5'-Methylthioadenosine + H2O <=> Adenine + 5-Methylthio-D-ribose (R01401, EC 3.2.2.9). Catalysed by adenosylhomocysteine nucleosidase: A8713_17930.
5'-Methylthioadenosine <=> S-Methyl-5-thio-D-ribose 1-phosphate. 5'-Methylthioadenosine + Orthophosphate <=> Adenine + S-Methyl-5-thio-D-ribose 1-phosphate (R01402, EC 2.4.2.28). Catalysed by 5'-methylthioadenosine phosphorylase: A8713_13070; purine-nucleoside/S-methyl-5'-thioadenosine phosphorylase / adenosine deaminase: A8713_07830.
S-Methyl-5-thio-D-ribose 1-phosphate <=> S-Methyl-5-thio-D-ribulose 1-phosphate (R04420, EC 5.3.1.23). Catalysed by methylthioribose-1-phosphate isomerase: A8713_12155.
trans-Anhydromevalonate 5-phosphate <=> Isopentenyl phosphate. trans-Anhydromevalonate 5-phosphate <=> Isopentenyl phosphate + CO2 (R12895, EC 4.1.1.126). Catalysed by flavin prenyltransferase: A8713_18055, A8713_30815.
Chorismate <=> 2-Amino-2-deoxyisochorismate. 2-Amino-2-deoxyisochorismate + L-Glutamate <=> Chorismate + L-Glutamine (R08956, EC 2.6.1.86). Catalysed by 2-amino-4-deoxychorismate synthase: A8713_08010, A8713_24030.
2-Amino-2-deoxyisochorismate <=> (5S,6S)-6-Amino-5-hydroxycyclohexa-1,3-diene-1-carboxylate. 2-Amino-2-deoxyisochorismate + H2O <=> (5S,6S)-6-Amino-5-hydroxycyclohexa-1,3-diene-1-carboxylate + Pyruvate (R11463, EC 3.3.2.15). Catalysed by trans-2,3-dihydro-3-hydroxyanthranilic acid synthase: A8713_24035.
Dolichyl phosphate D-mannose + [Protein]-L-serine <=> (Man)1 (Ser/Thr)1. Dolichyl phosphate D-mannose + [Protein]-L-serine <=> Dolichyl phosphate + G13027 (R07620, EC 2.4.1.109). Catalysed by dolichyl-phosphate-mannose-protein mannosyltransferase: A8713_12835.
CTP + D-Ribitol 5-phosphate <=> CDP-ribitol. CTP + D-Ribitol 5-phosphate <=> Diphosphate + CDP-ribitol (R02921, EC 2.7.7.40). Catalysed by ribitol-5-phosphate 2-dehydrogenase (NADP+) / D-ribitol-5-phosphate cytidylyltransferase: A8713_10140.
Chorismate <=> Isochorismate (R01717, EC 5.4.4.2). Catalysed by isochorismate synthase: A8713_24145, A8713_28990.
D-Glycerate <=> 2-Phospho-D-glycerate. D-Glycerate + ATP <=> 2-Phospho-D-glycerate + ADP (R08572, EC 2.7.1.165). Catalysed by glycerate 2-kinase: A8713_26325.
Pretetramid <=> 6-Methylpretetramide. S-Adenosyl-L-methionine + Pretetramid <=> S-Adenosyl-L-homocysteine + 6-Methylpretetramide (R09189, EC 2.1.1.-). Catalysed by C-methyltransferase: A8713_14020.
2-Phosphoglycolate <=> Glycolate. 2-Phosphoglycolate + H2O <=> Glycolate + Orthophosphate (R01334, EC 3.1.3.18). Catalysed by phosphoglycolate phosphatase: A8713_11420, A8713_13740.
Glycolate + Oxygen <=> Glyoxylate + Hydrogen peroxide (R00475, EC 1.1.3.15). Catalysed by glycolate dehydrogenase FAD-linked subunit: A8713_11770.
Malonyl-[acp] methyl ester <=> 3-Ketoglutaryl-[acp] methyl ester. Malonyl-[acp] methyl ester + Malonyl-[acyl-carrier protein] <=> 3-Ketoglutaryl-[acp] methyl ester + CO2 + Acyl-carrier protein (R10115, EC 2.3.1.179). Catalysed by 3-oxoacyl-[acyl-carrier-protein] synthase II: A8713_09345, A8713_21490.
3-Ketoglutaryl-[acp] methyl ester <=> 3-Hydroxyglutaryl-[acp] methyl ester. 3-Ketoglutaryl-[acp] methyl ester + NADPH + H+ <=> 3-Hydroxyglutaryl-[acp] methyl ester + NADP+ (R10116, EC 1.1.1.100). Catalysed by 3-oxoacyl-[acyl-carrier protein] reductase: A8713_04440, A8713_06645, A8713_06725, A8713_18095, A8713_21155, A8713_26080, A8713_30545.
Glutaryl-[acp] methyl ester <=> 3-Ketopimeloyl-[acp] methyl ester. Glutaryl-[acp] methyl ester + Malonyl-[acyl-carrier protein] <=> 3-Ketopimeloyl-[acp] methyl ester + CO2 + Acyl-carrier protein (R10119, EC 2.3.1.179). Catalysed by 3-oxoacyl-[acyl-carrier-protein] synthase II: A8713_09345, A8713_21490.
3-Ketopimeloyl-[acp] methyl ester <=> 3-Hydroxypimeloyl-[acp] methyl ester. 3-Ketopimeloyl-[acp] methyl ester + NADPH + H+ <=> 3-Hydroxypimeloyl-[acp] methyl ester + NADP+ (R10120, EC 1.1.1.100). Catalysed by 3-oxoacyl-[acyl-carrier protein] reductase: A8713_04440, A8713_06645, A8713_06725, A8713_18095, A8713_21155, A8713_26080, A8713_30545.
D-Ribulose 1-phosphate <=> Glycerone phosphate. D-Ribulose 1-phosphate <=> Glycerone phosphate + Glycolaldehyde (R12696, EC 4.1.2.17). Catalysed by L-fuculose-phosphate aldolase: A8713_06765.
Demethylmenaquinol <=> Menaquinol. Demethylmenaquinol + S-Adenosyl-L-methionine <=> Menaquinol + S-Adenosyl-L-homocysteine (R09736, EC 2.1.1.163). Catalysed by demethylmenaquinone methyltransferase / 2-methoxy-6-polyprenyl-1,4-benzoquinol methylase: A8713_18155.
4-Hydroxybenzoate + all-trans-Polyprenyl diphosphate <=> 4-Hydroxy-3-polyprenylbenzoate. all-trans-Polyprenyl diphosphate + 4-Hydroxybenzoate <=> 4-Hydroxy-3-polyprenylbenzoate + Diphosphate (R05000, EC 2.5.1.39). Catalysed by 4-hydroxybenzoate polyprenyltransferase: ubiA (A8713_18005).
4-Hydroxy-3-polyprenylbenzoate <=> 2-Polyprenylphenol. 2-Polyprenylphenol + CO2 <=> 4-Hydroxy-3-polyprenylbenzoate (R04985, EC 4.1.1.98). Catalysed by 4-hydroxy-3-polyprenylbenzoate decarboxylase: A8713_18000; flavin prenyltransferase: A8713_18055, A8713_30815.
2-Methoxy-6-all-trans-polyprenyl-1,4-benzoquinol <=> 5-Methoxy-2-methyl-3-(all-trans-polyprenyl)benzene-1,4-diol. S-Adenosyl-L-methionine + 2-Methoxy-6-all-trans-polyprenyl-1,4-benzoquinol <=> S-Adenosyl-L-homocysteine + 5-Methoxy-2-methyl-3-(all-trans-polyprenyl)benzene-1,4-diol (R09737, EC 2.1.1.201). Catalysed by demethylmenaquinone methyltransferase / 2-methoxy-6-polyprenyl-1,4-benzoquinol methylase: A8713_18155.
UDP-glucose <=> UDP-glucuronate. UDP-glucose + H2O + 2 NAD+ <=> UDP-glucuronate + 2 NADH + 2 H+ (R00286, EC 1.1.1.22). Catalysed by UDPglucose 6-dehydrogenase: A8713_12370, A8713_14750, A8713_18830.
D-Xylulose <=> D-Xylulose 5-phosphate. ATP + D-Xylulose <=> ADP + D-Xylulose 5-phosphate (R01639, EC 2.7.1.17). Catalysed by xylulokinase: A8713_03920, A8713_09545.
L-Galactose <=> L-Galactono-1,4-lactone. L-Galactose + NAD+ <=> L-Galactono-1,4-lactone + NADH + H+ (R07675, EC 1.1.1.122). Catalysed by D-threo-aldose 1-dehydrogenase: A8713_28490.
Isopenicillin N <=> Penicillin N (R04147, EC 5.1.1.17). Catalysed by isopenicillin-N epimerase: A8713_30255.
Oxaloacetate <=> L-Aspartate. L-Aspartate + 2-Oxoglutarate <=> Oxaloacetate + L-Glutamate (R00355, EC 2.6.1.1). Catalysed by aspartate aminotransferase: A8713_18515.
Pyruvate <=> L-Alanine. L-Alanine + 2-Oxoglutarate <=> Pyruvate + L-Glutamate (R00258, EC 2.6.1.2). Catalysed by alanine-synthesizing transaminase: A8713_20015, A8713_25965.
Glycine <=> 5-Aminolevulinate. Succinyl-CoA + Glycine <=> 5-Aminolevulinate + CoA + CO2 (R00830, EC 2.3.1.37). Catalysed by 5-aminolevulinate synthase: A8713_28245, A8713_30360.
Anthraniloyl-CoA <=> 2-Methylquinolin-4-ol. Anthraniloyl-CoA + 2 Malonyl-CoA <=> 2-Methylquinolin-4-ol + 3 CO2 + 3 CoA (R12049, EC 2.3.1.-). Catalysed by acyl carrier protein: A8713_09340.
Indoleglycerol phosphate <=> Indole. Indoleglycerol phosphate <=> Indole + D-Glyceraldehyde 3-phosphate (R02340, EC 4.2.1.20). Catalysed by tryptophan synthase alpha chain: A8713_07610; tryptophan synthase beta chain: A8713_07615.

The pathway described above: Metabolic pathways - Streptomyces sp. SAT1
KEGG pathway strt01100
